One subsystem of blankName (saracardoso/Metabolic_Models), a genome-scale metabolic model of Homo sapiens: 14 reactions and 19 genes.

1. MAR03164, EC 4.2.1.17
   crotonyl-CoA + H2O → (S)-3-hydroxybutyryl-CoA  (mitochondria)
   Genes: HADHA and EHHADH and ECHS1
   Evidence: PMID 1735445, 8012501, 8188243, 13295248
   KEGG R03026; MetaNetX MNXR97883

2. MAR03166, EC 1.1.1.35, 1.1.1.211
   (S)-3-hydroxybutyryl-CoA + NAD+ → acetoacetyl-CoA + H+ + NADH  (mitochondria)
   Genes: HSD17B10 and HADHA and HADH
   Evidence: PMID 10231530, 10329704, 1651711, 1735445, 6773478, 7150615, 8188243, 8687463, 9553139, 8687463, 10231530
   KEGG R01975; MetaNetX MNXR100541

3. MAR03885, EC 2.3.1.9
   acetoacetyl-CoA + CoA ⇌ 2 acetyl-CoA  (mitochondria)
   Genes: ACAT1
   Evidence: PMID 10064897, 10806397, 1121274, 11330060, 15733928, 1679347, 16927236, 17236799, 1735445, 1979337, 3194209, 6131897, 6378901, 7911016, 8241273, 3709573
   Rhea 21039, 21036; KEGG R00238; MetaNetX MNXR95194

4. MAR04250
   2-amino-3-carboxymuconate semialdehyde → H+ + H2O + quinolinate  (cytosol)
   KEGG R04293; MetaNetX MNXR103396 Closed in the default model.

5. MAR08091, EC 4.1.1.28
   3-hydroxy-L-kynurenine + H+ → 3-hydroxykynurenamine + CO2  (cytosol)
   Genes: DDC
   MetaNetX MNXR94906

6. MAR08092, EC 1.4.3.4
   3-hydroxykynurenamine + O2 → 4,8-dihydroxyquinoline + H+ + H2O2 + NH3  (cytosol)
   Genes: MAOB or MAOA
   KEGG R04907; MetaNetX MNXR94907

7. MAR08563, EC 1.2.1.4, 1.2.1.5
   H2O + indole-3-acetaldehyde + NAD+ → 2 H+ + indoleacetate + NADH  (mitochondria)
   Genes: ALDH2 or ALDH1B1 or ALDH7A1
   KEGG R02678; MetaNetX MNXR95744 Closed in the default model.

8. MAR08564, EC 2.6.1.7
   AKG + kynurenine → 4-(2-aminophenyl)-2,4-dioxobutanoate + glutamate  (cytosol)
   Genes: AADAT or KYAT3 or KYAT1
   MetaNetX MNXR100948 Closed in the default model.

9. MAR08565
   4-(2-aminophenyl)-2,4-dioxobutanoate → 4-hydroxy-2-quinolinecarboxylic acid + H2O  (cytosol)
   KEGG R03445; MetaNetX MNXR100949 Closed in the default model.

10. MAR08566, EC 1.14.14.1
   H+ + melatonin + NADPH + O2 → 6-hydroxymelatonin + H2O + NADP+  (cytosol)
   Genes: CYP1B1 or CYP1A1 or CYP1A2 or CYP2C19
   MetaNetX MNXR101458 Closed in the default model.

11. RE2426C, EC 3.4.21.59
   H2O + melatonin → 6-hydroxymelatonin + 2 H+  (cytosol)
   Evidence: PMID 12044950
   MetaNetX MNXR103669 Closed in the default model.

12. RE2439C, EC 2.5.1.18
   4 H+ + 3 melatonin + 4 O2- → 3 formyl-N-acetyl-5-methoxykynurenamine + 2 H2O  (cytosol)
   Evidence: PMID 12044950
   MetaNetX MNXR103673

13. RE2601C, EC 3.4.15.1
   H2O + melatonin → H+ + melatonin radical  (cytosol)
   Evidence: PMID 12044950 Closed in the default model.

14. RE2746C
   melatonin radical → cyclic-3-hydroxymelatonin + H+  (cytosol)
   Evidence: PMID 12044950 Closed in the default model.

Subsystem: Tryptophan metabolism